One subsystem of 1841868.3 (emmamglass/ProbioticsAndWomensHealth), a genome-scale metabolic model of Provencibacterium massiliense: 12 reactions and 5 genes.
The model file names no subsystems; reactions are grouped by the subsystem or pathway that their identifiers have in BiGG, VMH, KEGG or MetaCyc, so a group may be only a fragment of its pathway.
The model names genes by KEGG entries, such as kzo:NCTC404_02384. These are probably homologs, not this organism's own genes.

- Propionyl-CoA + ATP + H2CO3 -> D-methylmalonyl-CoA + ADP + Phosphate + H+ in the cytosol. Propionyl-Coa Carboxylase (EC 6.4.1.3), encoded by kzo:NCTC404_02384.
- 3-Oxo-2-methylpropanoate + H2O + NAD <-> Methylmalonate + NADH + 2 H+ in the cytosol. (S)-Methylmalonate semialdehyde:NAD+ oxidoreductase (EC 1.2.1.3), encoded by cazo:G3A45_08030.
- Methacrylyl-CoA + H2O <-> (S)-3-Hydroxyisobutyryl-CoA in the cytosol. (S)-3-Hydroxyisobutyryl-CoA hydro-lyase (EC 4.2.1.17), encoded by dex:HWD60_13890.
- Dimethylacryloyl-CoA + H2O <-> 3-Hydroxyisovaleryl-CoA in the cytosol. Enoyl-Coa Hydratase, 3-Hydroxyisovaleryl-Coa Forming (EC 4.2.1.17), encoded by dex:HWD60_13890.
- 2-methyl-3-hydroxy-butyryl-CoA <-> Tiglyl-CoA + H2O in the cytosol. Unsaturated Acyl-Coa Hydratase (EC 4.2.1.17), encoded by dex:HWD60_13890.
- 2-Oxoglutarate + L-Valine <-> L-Glutamate + 3-Methyl-2-oxobutanoate in the cytosol. Valine Transaminase (EC 2.6.1.42, 2.6.1.6), encoded by rus:RBI_I01462.
- L-Isoleucine + 2-Oxoglutarate <-> L-Glutamate + 3MOP in the cytosol. Isoleucine Transaminase (EC 2.6.1.42), encoded by rus:RBI_I01462.
- L-Leucine + 2-Oxoglutarate <-> L-Glutamate + 4MOP in the cytosol. BRANCHED-CHAINAMINOTRANSFERLEU-RXN (EC 2.6.1.42, 2.6.1.6, 2.6.1.67), encoded by rus:RBI_I01462.
- 4MOP + TPP + H+ <-> 3-Methyl-1-hydroxybutyl-TPP + CO2 in the cytosol. 3-methyl-2-oxobutanoate dehydrogenase, 4-Methyl-2-oxopentanoate transforming (EC 1.2.4.4), encoded by vbs:EGM51_15505.
- TPP + H+ + 3MOP <-> 2-Methyl-1-hydroxybutyl-TPP + CO2 in the cytosol. 3-methyl-2-oxobutanoate dehydrogenase, 3-Methyl-2-oxopentanoate transforming (EC 1.2.4.4), encoded by vbs:EGM51_15505.
- TPP + H+ + 3-Methyl-2-oxobutanoate <-> CO2 + 2-Methyl-1-hydroxypropyl-TPP in the cytosol. 3-methyl-2-oxobutanoate dehydrogenase (EC 1.2.4.4), encoded by vbs:EGM51_15505.
- 2-Methyl-1-hydroxypropyl-TPP + Lipoamide <-> TPP + S-(2-Methylpropionyl)-dihydrolipoamide in the cytosol. 3-methyl-2-oxobutanoate dehydrogenase, 2-Methyl-1-hydroxypropyl-ThPP transforming (EC 1.2.4.4), encoded by vbs:EGM51_15505.

Subsystem: Valine, leucine and isoleucine degradation